679190.3 (emmamglass/bacterialvaginosis_interactions): Exchange and demand reactions
Organism: Hoylesella buccalis ATCC 35310
111 reactions.

Boundary reactions, extracellular, both ways: Dethiobiotin; Co3+; L-alanine-D-glutamate-meso-2,6-diaminoheptanedioate-D-alanine; Glycerophosphoethanolamine; Mn2+; fructoselysine; Farnesyldiphosphate; K+; Sulfate; Cl-; Glycerophosphoglycerol; Ca2+; Farnesylfarnesylgeraniol; L-Malate; 5-10-Methylenetetrahydrofolate; UDP-N-acetylglucosamine; (2S,2'S)-3,3'-disulfanediylbis(2-ammoniopropanoate); Selenite; 3MOP; Fe2+; Sphinganine 1-phosphate; dAMP; L-ala-L-leu; kdo2-lipid iva; L-ala-L-his; Mg; Selenocysteine; L-Cystine; Na+; Nitrite; L-Prolinylglycine; L-met-L-ala; FADH2; TPP; Tetradecenoyl-CoA; Oxaloacetate; 3-Methyl-2-oxobutanoate; methymenaquinol 7; H2O; H+; L-Alanine; L-Arginine; L-Asparagine; L-Aspartate; L-Cysteine; L-Glutamine; L-Glutamate; Glycine; L-Histidine; L-Isoleucine; L-Leucine; L-Lysine; L-Methionine; L-Phenylalanine; L-Proline; L-Serine; L-Threonine; L-Tryptophan; L-Tyrosine; L-Valine; D-Glucose; Co2+; Cellotetraose; Ala-Ala; hexadecanoyl-acp; 4MOP; 5-Methyltetrahydrofolate; UDP-2,3-bis(3-hydroxytetradecanoyl)glucosamine; Agmatine; Putrescine; Succinate; PACT; Niacin; LL-2,6-Diaminopimelate; Citrulline; Prephenate; Catechol; Galactose; (2R)-2-azaniumyl-4-{[(2R)-2-azaniumyl-2-carboxylatoethyl]sulfanyl}butanoate; Dephospho-CoA; Quinolinate; fe3; Thymine; Acetyl-ACP; Dihydropteroate; N-Acetylputrescine; NH3; 4-Coumarate; Phosphopantetheine; Malonyl-CoA; FAD; L-alanine-D-glutamate-meso-2,6-diaminoheptanedioate; octanoate; Citrate; Sulfite; O2; Ubiquinol-8; Selenate; 6-hydroxymethyl dihydropterin; N2; CMP-KDO; Ubiquinone-8.

Boundary reactions, cytosol, leaves the system: Biomass.

Boundary reactions, extracellular, leaves the system: 1,3-Bisphospho-D-glycerate; Phosphate; 2-Oxoglutarate; Fumarate; Cytochrome c3+; UDPglucuronate; Isocitrate; Uracil.